Metabolic pathways - Gavialis gangeticus (Gharial) (part 2 of 12)
KEGG pathway ggn01100
Organism: Gavialis gangeticus (Gharial) (Eukaryotes > Animals > Reptiles > Crocodylia)
Genes are placed on KEGG's reference pathway by orthology. The organism may not use every step.

GPI-anchor biosynthesis, core oligosaccharide (module M00065, complete in this genome)
(9) (GlcN)1 (Ino(acyl)-P)1 (Man)3 (EtN)2 (P)2 <=> (GlcN)1 (Ino(acyl)-P)1 (Man)3 (EtN)3 (P)3. Phosphatidylethanolamine + G13044 <=> 1,2-Diacyl-sn-glycerol + G13152 (R12702, EC 2.7.-.-). Catalysed by GPI ethanolamine phosphate transferase 2/3 subunit F: PIGF; ethanolamine phosphate transferase 2 subunit G: PIGG (109297414).

Gluconeogenesis, oxaloacetate => fructose-6P (module M00003, complete in this genome)
(1) Oxaloacetate <=> Phosphoenolpyruvate. GTP + Oxaloacetate <=> GDP + Phosphoenolpyruvate + CO2 (R00431, EC 4.1.1.32). Catalysed by phosphoenolpyruvate carboxykinase (GTP): PCK1 (109292647). Alternatively: ITP + Oxaloacetate <=> IDP + Phosphoenolpyruvate + CO2 (R00726, EC 4.1.1.32). Catalysed by phosphoenolpyruvate carboxykinase (GTP): PCK1.
(2) Phosphoenolpyruvate <=> 2-Phospho-D-glycerate. Reaction R00658 (ENO1, ENO2, ENO4), as in step 9 of module M00001.
(3) 2-Phospho-D-glycerate <=> 3-Phospho-D-glycerate. Reaction R01518 (PGAM1, BPGM), as in step 8 of module M00001.
(4) 3-Phospho-D-glycerate <=> 3-Phospho-D-glyceroyl phosphate. Reaction R01512 (PGK1), as in step 7 of module M00001.
(5) 3-Phospho-D-glyceroyl phosphate <=> D-Glyceraldehyde 3-phosphate. Reaction R01061 (GAPDH), as in step 6 of module M00001.
(6) D-Glyceraldehyde 3-phosphate <=> Glycerone phosphate. Reaction R01015 (TPI1), as in step 5 of module M00001.
(7) Glycerone phosphate + D-Glyceraldehyde 3-phosphate <=> D-Fructose 1,6-bisphosphate. Reaction R01068 (ALDOC, ALDOB), as in step 4 of module M00001.
(8) D-Fructose 1,6-bisphosphate <=> D-Fructose 6-phosphate. D-Fructose 1,6-bisphosphate + H2O <=> D-Fructose 6-phosphate + Orthophosphate (R00762, EC 3.1.3.11). Catalysed by fructose-1,6-bisphosphatase I: 109297540, 109297541.

N-glycan biosynthesis, complex type (module M00075, complete in this genome)
(1) (GlcNAc)3 (Man)5 (Asn)1 <=> (GlcNAc)3 (Man)3 (Asn)1. G00013 + 2 H2O <=> G00014 + 2 alpha-D-Mannose (R05984, EC 3.2.1.114). Catalysed by alpha-mannosidase II: MAN2A1 (109297471).
(2) (GlcNAc)3 (Man)3 (Asn)1 <=> (GlcNAc)4 (Man)3 (Asn)1. UDP-N-acetyl-D-glucosamine + G00014 <=> UDP + G00015 (R05985, EC 2.4.1.143). Catalysed by alpha-1,6-mannosyl-glycoprotein beta-1,2-N-acetylglucosaminyltransferase: MGAT2 (109299270).
(3) (GlcNAc)4 (Man)3 (Asn)1 <=> (GlcNAc)5 (Man)3 (Asn)1. UDP-N-acetyl-D-glucosamine + G00015 <=> UDP + G00019 (R05986, EC 2.4.1.144). Catalysed by beta-1,4-mannosyl-glycoprotein beta-1,4-N-acetylglucosaminyltransferase: MGAT3 (109295984).
(4) From the product of step 2: (GlcNAc)4 (Man)3 (Asn)1 <=> (GlcNAc)5 (Man)3 (Asn)1. UDP-N-acetyl-D-glucosamine + G00015 <=> UDP + G00020 (R05987, EC 2.4.1.145). Catalysed by alpha-1,3-mannosylglycoprotein beta-1,4-N-acetylglucosaminyltransferase A/B: MGAT4B (109289902), MGAT4D (109301174), MGAT4A (109303125).
(5) (GlcNAc)5 (Man)3 (Asn)1 <=> (GlcNAc)6 (Man)3 (Asn)1. UDP-N-acetyl-D-glucosamine + G00020 <=> UDP + G00021 (R05991, EC 2.4.1.155). Catalysed by alpha-1,3(6)-mannosylglycoprotein beta-1,6-N-acetyl-glucosaminyltransferase: MGAT5 (109301368); mannosyl alpha-1,6-glycoprotein beta-1,6-N-acetyl-glucosaminyltransferase, isozyme B: MGAT5B (109287640).
(6) (GlcNAc)6 (Man)3 (Asn)1 <=> (GlcNAc)7 (Man)3 (Asn)1. UDP-N-acetyl-D-glucosamine + G00021 <=> UDP + G00022 (R05992, EC 2.4.1.201). Catalysed by alpha-1,3-mannosylglycoprotein beta-1,4-N-acetylglucosaminyltransferase C: MGAT4C (109295775), 109299068.
(7) From the product of step 2: (GlcNAc)4 (Man)3 (Asn)1 <=> Core fucose. GDP-L-fucose + G00015 <=> GDP + Core fucose (R05988, EC 2.4.1.68). Catalysed by glycoprotein 6-alpha-L-fucosyltransferase: FUT8 (109298876).
(8) Core fucose <=> (Gal)2 (GlcNAc)4 (LFuc)1 (Man)3 (Asn)1. 2 UDP-D-galactose + Core fucose <=> 2 UDP + G00017 (R05989, EC 2.4.1.38). Catalysed by beta-1,4-galactosyltransferase 1: B4GALT1 (109298077); beta-1,4-galactosyltransferase 2: B4GALT2 (109286748); beta-1,4-galactosyltransferase 3: B4GALT3 (109304648).
(9) (Gal)2 (GlcNAc)4 (LFuc)1 (Man)3 (Asn)1 <=> DS 3. 2 CMP-N-acetylneuraminate + G00017 <=> 2 CMP + DS 3 (R05990, EC 2.4.3.1). Catalysed by beta-galactoside alpha-2,6-sialyltransferase (sialyltransferase 1): 109288223.

Adenine ribonucleotide degradation, AMP => Urate (module M00958, complete in this genome)
(1) AMP <=> IMP. AMP + H2O <=> IMP + Ammonia (R00181, EC 3.5.4.6). Catalysed by AMP deaminase: AMPD1 (109295105), AMPD2 (109295177), AMPD3 (109299081).
(2) IMP <=> Inosine. IMP + H2O <=> Inosine + Orthophosphate (R01126, EC 3.1.3.5). Catalysed by 5'-nucleotidase: NT5C2 (109287575), NT5C1A (109293924), NT5M (109294347), NT5C (109297950), 109299181, 109300060; 5'-nucleotidase: NT5E (109299896).
(3) From the substrate of step 1: AMP <=> Adenosine. AMP + H2O <=> Adenosine + Orthophosphate (R00183, EC 3.1.3.5). Catalysed by 5'-nucleotidase: NT5C2, NT5C1A, NT5M, NT5C, 109299181, 109300060; 5'-nucleotidase: NT5E.
(4) Adenosine <=> Inosine. Adenosine + H2O <=> Inosine + Ammonia (R01560, EC 3.5.4.4). Catalysed by adenosine deaminase: ADA (109292335); purine-nucleoside/S-methyl-5'-thioadenosine phosphorylase / adenosine deaminase: LACC1 (109303251); adenosine deaminase CECR1: ADA2 (109296237).
(5) Inosine <=> Hypoxanthine. Inosine + Orthophosphate <=> Hypoxanthine + alpha-D-Ribose 1-phosphate (R01863, EC 2.4.2.1). Catalysed by purine-nucleoside phosphorylase: 109289306, 109292531, PNP (109294773); purine-nucleoside/S-methyl-5'-thioadenosine phosphorylase / adenosine deaminase: LACC1.
(6) Hypoxanthine <=> Xanthine. Hypoxanthine + NAD+ + H2O <=> Xanthine + NADH + H+ (R01768, EC 1.17.1.4). Catalysed by xanthine dehydrogenase/oxidase: XDH (109304651). Alternatively: Hypoxanthine + Oxygen + H2O <=> Xanthine + Hydrogen peroxide (R01769, EC 1.17.3.2). Catalysed by xanthine dehydrogenase/oxidase: XDH.
(7) Xanthine <=> Urate. Xanthine + NAD+ + H2O <=> Urate + NADH + H+ (R02103, EC 1.17.1.4). Catalysed by xanthine dehydrogenase/oxidase: XDH. Alternatively: Xanthine + H2O + Oxygen <=> Urate + Hydrogen peroxide (R02107, EC 1.17.3.2). Catalysed by xanthine dehydrogenase/oxidase: XDH.

Deoxyribonucleotide biosynthesis, ADP/GDP/CDP/UDP => dATP/dGTP/dCTP/dUTP (module M00053, complete in this genome)
(1) ADP <=> dADP. dADP + Thioredoxin disulfide + H2O <=> Thioredoxin + ADP (R02017, EC 1.17.4.1). Catalysed by ribonucleoside-diphosphate reductase subunit M1: RRM1 (109303061); ribonucleoside-diphosphate reductase subunit M2: RRM2B (109298956), RRM2 (109300154).
(2) dADP <=> dATP. ATP + dADP <=> ADP + dATP (R01137, EC 2.7.4.6). Catalysed by nucleoside-diphosphate kinase: NME3 (109290829), NME6 (109292092), 109297536, 109297543, NME7 (109304308); adenylate/nucleoside-diphosphate kinase: AK9 (109299617).
(3) New starting compound: GDP <=> dGDP. dGDP + Thioredoxin disulfide + H2O <=> GDP + Thioredoxin (R02019, EC 1.17.4.1). Catalysed by ribonucleoside-diphosphate reductase subunit M1: RRM1; ribonucleoside-diphosphate reductase subunit M2: RRM2B, RRM2.
(4) dGDP <=> dGTP. ATP + dGDP <=> ADP + dGTP (R01857, EC 2.7.4.6). Catalysed by nucleoside-diphosphate kinase: NME3, NME6, 109297536, 109297543, NME7; adenylate/nucleoside-diphosphate kinase: AK9.
(5) New starting compound: CDP <=> dCDP. dCDP + Thioredoxin disulfide + H2O <=> Thioredoxin + CDP (R02024, EC 1.17.4.1). Catalysed by ribonucleoside-diphosphate reductase subunit M1: RRM1; ribonucleoside-diphosphate reductase subunit M2: RRM2B, RRM2.
(6) dCDP <=> dCTP. ATP + dCDP <=> ADP + dCTP (R02326, EC 2.7.4.6). Catalysed by nucleoside-diphosphate kinase: NME3, NME6, 109297536, 109297543, NME7; adenylate/nucleoside-diphosphate kinase: AK9.
(7) New starting compound: UDP <=> dUDP. dUDP + Thioredoxin disulfide + H2O <=> Thioredoxin + UDP (R02018, EC 1.17.4.1). Catalysed by ribonucleoside-diphosphate reductase subunit M1: RRM1; ribonucleoside-diphosphate reductase subunit M2: RRM2B, RRM2.
(8) dUDP <=> dUTP. ATP + dUDP <=> ADP + dUTP (R02331, EC 2.7.4.6). Catalysed by nucleoside-diphosphate kinase: NME3, NME6, 109297536, 109297543, NME7; adenylate/nucleoside-diphosphate kinase: AK9.

Citrate cycle, first carbon oxidation, oxaloacetate => 2-oxoglutarate (module M00010, complete in this genome)
(1) Oxaloacetate + Acetyl-CoA <=> Citrate. Citrate + CoA <=> Acetyl-CoA + H2O + Oxaloacetate (R00351, EC 2.3.3.1). Catalysed by citrate synthase: CS (109295494).
(2) Citrate <=> Isocitrate. Citrate <=> cis-Aconitate + H2O (R01325, EC 4.2.1.3). Catalysed by aconitate hydratase: ACO2 (109295943), ACO1 (109297327). Then: Isocitrate <=> cis-Aconitate + H2O (R01900, EC 4.2.1.3). Catalysed by aconitate hydratase: ACO2, ACO1. Alternatively: Citrate <=> Isocitrate (R01324, EC 4.2.1.3). Catalysed by aconitate hydratase: ACO2, ACO1.
(3) Isocitrate <=> 2-Oxoglutarate. Isocitrate + NADP+ <=> Oxalosuccinate + NADPH + H+ (R01899, EC 1.1.1.42). Catalysed by isocitrate dehydrogenase: IDH1 (109301999). Then: Oxalosuccinate <=> 2-Oxoglutarate + CO2 (R00268, EC 1.1.1.42). Catalysed by isocitrate dehydrogenase: IDH1. Alternatively: Isocitrate + NADP+ <=> 2-Oxoglutarate + CO2 + NADPH + H+ (R00267, EC 1.1.1.42). Catalysed by isocitrate dehydrogenase: IDH1. Alternatively: Isocitrate + NAD+ <=> 2-Oxoglutarate + CO2 + NADH + H+ (R00709, EC 1.1.1.41). Catalysed by isocitrate dehydrogenase (NAD+): IDH3A (109288329), IDH3B (109304952).

beta-Oxidation, peroxisome, VLCFA (module M00861, complete in this genome)
(1) (6Z,9Z,12Z,15Z,18Z,21Z)-Tetracosahexaenoyl-CoA => (2E,6Z,9Z,12Z,15Z,18Z,21Z)-Tetracosaheptaenoyl-CoA. (6Z,9Z,12Z,15Z,18Z,21Z)-Tetracosahexaenoyl-CoA + Oxygen <=> (2E,6Z,9Z,12Z,15Z,18Z,21Z)-Tetracosaheptaenoyl-CoA + Hydrogen peroxide (R07934, EC 1.3.3.6). Catalysed by acyl-CoA oxidase: ACOX1, 109303775, ACOX3.
(2) (2E,6Z,9Z,12Z,15Z,18Z,21Z)-Tetracosaheptaenoyl-CoA => (3R,6Z,9Z,12Z,15Z,18Z,21Z)-3-Hydroxytetracosahexaenoyl-CoA. (3R,6Z,9Z,12Z,15Z,18Z,21Z)-3-Hydroxytetracosahexaenoyl-CoA <=> (2E,6Z,9Z,12Z,15Z,18Z,21Z)-Tetracosaheptaenoyl-CoA + H2O (R07935, EC 4.2.1.119). Catalysed by (3R)-3-hydroxyacyl-CoA dehydrogenase / 3a,7a,12a-trihydroxy-5b-cholest-24-enoyl-CoA hydratase / enoyl-CoA hydratase 2: HSD17B4 (109297318).
(3) (3R,6Z,9Z,12Z,15Z,18Z,21Z)-3-Hydroxytetracosahexaenoyl-CoA => (6Z,9Z,12Z,15Z,18Z,21Z)-3-Oxotetracosahexaenoyl-CoA. (3R,6Z,9Z,12Z,15Z,18Z,21Z)-3-Hydroxytetracosahexaenoyl-CoA + NAD+ <=> (6Z,9Z,12Z,15Z,18Z,21Z)-3-Oxotetracosahexaenoyl-CoA + NADH + H+ (R07936, EC 1.1.1.-). Catalysed by (3R)-3-hydroxyacyl-CoA dehydrogenase / 3a,7a,12a-trihydroxy-5b-cholest-24-enoyl-CoA hydratase / enoyl-CoA hydratase 2: HSD17B4.
(4) (6Z,9Z,12Z,15Z,18Z,21Z)-3-Oxotetracosahexaenoyl-CoA => (4Z,7Z,10Z,13Z,16Z,19Z)-Docosahexaenoyl-CoA. (4Z,7Z,10Z,13Z,16Z,19Z)-Docosahexaenoyl-CoA + Acetyl-CoA <=> CoA + (6Z,9Z,12Z,15Z,18Z,21Z)-3-Oxotetracosahexaenoyl-CoA (R07937, EC 2.3.1.16, 2.3.1.176). Catalysed by acetyl-CoA acyltransferase 1: ACAA1; sterol carrier protein 2: SCP2 (109286645).
(5) New starting compound: (6Z,9Z,12Z,15Z,18Z)-Tetracosapentaenoyl-CoA => (2E,6Z,9Z,12Z,15Z,18Z)-Tetracosahexaenoyl-CoA. (6Z,9Z,12Z,15Z,18Z)-Tetracosapentaenoyl-CoA + Oxygen <=> (2E,6Z,9Z,12Z,15Z,18Z)-Tetracosahexaenoyl-CoA + Hydrogen peroxide (R07950, EC 1.3.3.6). Catalysed by acyl-CoA oxidase: ACOX1, 109303775, ACOX3.
(6) (2E,6Z,9Z,12Z,15Z,18Z)-Tetracosahexaenoyl-CoA => (3R,6Z,9Z,12Z,15Z,18Z)-3-Hydroxytetracosapentaenoyl-CoA. (3R,6Z,9Z,12Z,15Z,18Z)-3-Hydroxytetracosapentaenoyl-CoA <=> (2E,6Z,9Z,12Z,15Z,18Z)-Tetracosahexaenoyl-CoA + H2O (R07951, EC 4.2.1.119). Catalysed by (3R)-3-hydroxyacyl-CoA dehydrogenase / 3a,7a,12a-trihydroxy-5b-cholest-24-enoyl-CoA hydratase / enoyl-CoA hydratase 2: HSD17B4.
(7) (3R,6Z,9Z,12Z,15Z,18Z)-3-Hydroxytetracosapentaenoyl-CoA => (6Z,9Z,12Z,15Z,18Z)-3-Oxotetracosapentaenoyl-CoA. (3R,6Z,9Z,12Z,15Z,18Z)-3-Hydroxytetracosapentaenoyl-CoA + NAD+ <=> (6Z,9Z,12Z,15Z,18Z)-3-Oxotetracosapentaenoyl-CoA + NADH + H+ (R07952, EC 1.1.1.-). Catalysed by (3R)-3-hydroxyacyl-CoA dehydrogenase / 3a,7a,12a-trihydroxy-5b-cholest-24-enoyl-CoA hydratase / enoyl-CoA hydratase 2: HSD17B4.
(8) (6Z,9Z,12Z,15Z,18Z)-3-Oxotetracosapentaenoyl-CoA => (4Z,7Z,10Z,13Z,16Z)-Docosapentaenoyl-CoA. (4Z,7Z,10Z,13Z,16Z)-Docosapentaenoyl-CoA + Acetyl-CoA <=> CoA + (6Z,9Z,12Z,15Z,18Z)-3-Oxotetracosapentaenoyl-CoA (R07953, EC 2.3.1.16, 2.3.1.176). Catalysed by acetyl-CoA acyltransferase 1: ACAA1; sterol carrier protein 2: SCP2.

beta-Oxidation, peroxisome, tri/dihydroxycholestanoyl-CoA => choloyl/chenodeoxycholoyl-CoA (module M00862, complete in this genome)
(1) (25S)-3alpha,7alpha,12alpha-Trihydroxy-5beta-cholestan-26-oyl-CoA <=> (24E)-3alpha,7alpha,12alpha-Trihydroxy-5beta-cholest-24-enoyl-CoA. (25S)-3alpha,7alpha,12alpha-Trihydroxy-5beta-cholestan-26-oyl-CoA + Acceptor <=> (24E)-3alpha,7alpha,12alpha-Trihydroxy-5beta-cholest-24-enoyl-CoA + Reduced acceptor (R08735, EC 1.17.99.3). Catalysed by 3alpha,7alpha,12alpha-trihydroxy-5beta-cholestanoyl-CoA 24-hydroxylase: ACOX2 (109289012).
(2) (24E)-3alpha,7alpha,12alpha-Trihydroxy-5beta-cholest-24-enoyl-CoA <=> (24R,25R)-3alpha,7alpha,12alpha,24-Tetrahydroxy-5beta-cholestanoyl-CoA. (24R,25R)-3alpha,7alpha,12alpha,24-Tetrahydroxy-5beta-cholestanoyl-CoA <=> (24E)-3alpha,7alpha,12alpha-Trihydroxy-5beta-cholest-24-enoyl-CoA + H2O (R04813, EC 4.2.1.107). Catalysed by (3R)-3-hydroxyacyl-CoA dehydrogenase / 3a,7a,12a-trihydroxy-5b-cholest-24-enoyl-CoA hydratase / enoyl-CoA hydratase 2: HSD17B4.
(3) (24R,25R)-3alpha,7alpha,12alpha,24-Tetrahydroxy-5beta-cholestanoyl-CoA <=> 3alpha,7alpha,12alpha-Trihydroxy-5beta-24-oxocholestanoyl-CoA. (24R,25R)-3alpha,7alpha,12alpha,24-Tetrahydroxy-5beta-cholestanoyl-CoA + NAD+ <=> 3alpha,7alpha,12alpha-Trihydroxy-5beta-24-oxocholestanoyl-CoA + NADH + H+ (R04812, EC 1.1.1.-). Catalysed by (3R)-3-hydroxyacyl-CoA dehydrogenase / 3a,7a,12a-trihydroxy-5b-cholest-24-enoyl-CoA hydratase / enoyl-CoA hydratase 2: HSD17B4.
(4) 3alpha,7alpha,12alpha-Trihydroxy-5beta-24-oxocholestanoyl-CoA <=> Choloyl-CoA. Propanoyl-CoA + Choloyl-CoA <=> CoA + 3alpha,7alpha,12alpha-Trihydroxy-5beta-24-oxocholestanoyl-CoA (R03719, EC 2.3.1.176). Catalysed by sterol carrier protein 2: SCP2.
(5) New starting compound: (25S)-3alpha,7alpha-Dihydroxy-5beta-cholestanoyl-CoA <=> (24E)-3alpha,7alpha-Dihydroxy-5beta-cholest-24-enoyl-CoA. (25S)-3alpha,7alpha-Dihydroxy-5beta-cholestanoyl-CoA + Acceptor <=> (24E)-3alpha,7alpha-Dihydroxy-5beta-cholest-24-enoyl-CoA + Reduced acceptor (R08740, EC 1.17.99.3). Catalysed by 3alpha,7alpha,12alpha-trihydroxy-5beta-cholestanoyl-CoA 24-hydroxylase: ACOX2.
(6) (24E)-3alpha,7alpha-Dihydroxy-5beta-cholest-24-enoyl-CoA <=> (24R,25R)-3alpha,7alpha,24-Trihydroxy-5beta-cholestanoyl-CoA. (24E)-3alpha,7alpha-Dihydroxy-5beta-cholest-24-enoyl-CoA + H2O <=> (24R,25R)-3alpha,7alpha,24-Trihydroxy-5beta-cholestanoyl-CoA (R04809, EC 4.2.1.107). Catalysed by (3R)-3-hydroxyacyl-CoA dehydrogenase / 3a,7a,12a-trihydroxy-5b-cholest-24-enoyl-CoA hydratase / enoyl-CoA hydratase 2: HSD17B4.
(7) (24R,25R)-3alpha,7alpha,24-Trihydroxy-5beta-cholestanoyl-CoA <=> 3alpha,7alpha-Dihydroxy-5beta-24-oxocholestanoyl-CoA. (24R,25R)-3alpha,7alpha,24-Trihydroxy-5beta-cholestanoyl-CoA + NAD+ <=> 3alpha,7alpha-Dihydroxy-5beta-24-oxocholestanoyl-CoA + NADH + H+ (R04810, EC 1.1.1.-). Catalysed by (3R)-3-hydroxyacyl-CoA dehydrogenase / 3a,7a,12a-trihydroxy-5b-cholest-24-enoyl-CoA hydratase / enoyl-CoA hydratase 2: HSD17B4.
(8) 3alpha,7alpha-Dihydroxy-5beta-24-oxocholestanoyl-CoA <=> Chenodeoxycholoyl-CoA. Propanoyl-CoA + Chenodeoxycholoyl-CoA <=> CoA + 3alpha,7alpha-Dihydroxy-5beta-24-oxocholestanoyl-CoA (R04811, EC 2.3.1.176). Catalysed by sterol carrier protein 2: SCP2.

Ubiquinone biosynthesis, eukaryotes, 4-hydroxybenzoate + polyprenyl-PP => ubiquinone (module M00128, complete in this genome)
(1) 4-Hydroxybenzoate + all-trans-Polyprenyl diphosphate <=> 4-Hydroxy-3-polyprenylbenzoate. all-trans-Polyprenyl diphosphate + 4-Hydroxybenzoate <=> 4-Hydroxy-3-polyprenylbenzoate + Diphosphate (R05000, EC 2.5.1.39). Catalysed by 4-hydroxybenzoate polyprenyltransferase: COQ2 (109304028).
(2) 4-Hydroxy-3-polyprenylbenzoate <=> 3,4-Dihydroxy-5-polyprenylbenzoate. 4-Hydroxy-3-polyprenylbenzoate + 2 Reduced [2Fe-2S] ferredoxin + Oxygen + 2 H+ <=> 3,4-Dihydroxy-5-polyprenylbenzoate + 2 Oxidized [2Fe-2S] ferredoxin + H2O (R08770, EC 1.14.15.45). Catalysed by 4-hydroxy-3-polyprenylbenzoate 5-hydroxylase / 2-methoxy-6-polyprenylphenol 4-hydroxylase: COQ6 (109298638).
(3) 3,4-Dihydroxy-5-polyprenylbenzoate <=> 3-Methoxy-4-hydroxy-5-polyprenylbenzoate. 3,4-Dihydroxy-5-polyprenylbenzoate + S-Adenosyl-L-methionine <=> 3-Methoxy-4-hydroxy-5-polyprenylbenzoate + S-Adenosyl-L-homocysteine (R08771, EC 2.1.1.114). Catalysed by polyprenyldihydroxybenzoate methyltransferase / 3-demethylubiquinol 3-O-methyltransferase: COQ3 (109299716).
(4) 3-Methoxy-4-hydroxy-5-polyprenylbenzoate <=> 2-Polyprenyl-6-methoxyphenol. 3-Methoxy-4-hydroxy-5-polyprenylbenzoate <=> 2-Polyprenyl-6-methoxyphenol + CO2 (R08772, EC 4.1.1.130). Catalysed by 4-hydroxy-3-methoxy-5-polyprenylbenzoate decarboxylase: COQ4 (109292915).
(5) 2-Polyprenyl-6-methoxyphenol <=> 2-Methoxy-6-all-trans-polyprenyl-1,4-benzoquinol. 2-Polyprenyl-6-methoxyphenol + 2 Reduced [2Fe-2S] ferredoxin + Oxygen + 2 H+ <=> 2-Methoxy-6-all-trans-polyprenyl-1,4-benzoquinol + 2 Oxidized [2Fe-2S] ferredoxin + H2O (R13426, EC 1.14.15.46). Catalysed by 4-hydroxy-3-polyprenylbenzoate 5-hydroxylase / 2-methoxy-6-polyprenylphenol 4-hydroxylase: COQ6.
(6) 2-Methoxy-6-all-trans-polyprenyl-1,4-benzoquinol <=> 5-Methoxy-2-methyl-3-(all-trans-polyprenyl)benzene-1,4-diol. S-Adenosyl-L-methionine + 2-Methoxy-6-all-trans-polyprenyl-1,4-benzoquinol <=> S-Adenosyl-L-homocysteine + 5-Methoxy-2-methyl-3-(all-trans-polyprenyl)benzene-1,4-diol (R09737, EC 2.1.1.201). Catalysed by 2-methoxy-6-polyprenyl-1,4-benzoquinol methylase: COQ5 (109290346).
(7) 5-Methoxy-2-methyl-3-(all-trans-polyprenyl)benzene-1,4-diol => 2-Polyprenyl-3-methyl-6-methoxy-1,4-benzoquinone. Reaction R13456. No gene is listed for this step.
(8) 2-Polyprenyl-3-methyl-6-methoxy-1,4-benzoquinone <=> 2-Polyprenyl-3-methyl-5-hydroxy-6-methoxy-1,4-benzoquinone. 2-Polyprenyl-3-methyl-6-methoxy-1,4-benzoquinone + NADH + Oxygen <=> 2-Polyprenyl-3-methyl-5-hydroxy-6-methoxy-1,4-benzoquinone + NAD+ + H2O (R13408, EC 1.14.13.253). Catalysed by 3-demethoxyubiquinone 3-hydroxylase (NADH): COQ7 (109294460).
(9) 2-Polyprenyl-3-methyl-5-hydroxy-6-methoxy-1,4-benzoquinone <=> Ubiquinone. 2-Polyprenyl-3-methyl-5-hydroxy-6-methoxy-1,4-benzoquinone + S-Adenosyl-L-methionine <=> Ubiquinone + S-Adenosyl-L-homocysteine (R08781, EC 2.1.1.64). Catalysed by polyprenyldihydroxybenzoate methyltransferase / 3-demethylubiquinol 3-O-methyltransferase: COQ3.

Ascorbate biosynthesis, animals, glucose-1P => ascorbate (module M00129, complete in this genome)
(1) D-Glucose 1-phosphate <=> UDP-glucose. UTP + D-Glucose 1-phosphate <=> Diphosphate + UDP-glucose (R00289, EC 2.7.7.9). Catalysed by UTP--glucose-1-phosphate uridylyltransferase: UGP2 (109296951).
(2) UDP-glucose <=> UDP-glucuronate. UDP-glucose + H2O + 2 NAD+ <=> UDP-glucuronate + 2 NADH + 2 H+ (R00286, EC 1.1.1.22). Catalysed by UDPglucose 6-dehydrogenase: 109290199, UGDH (109303946).
(3) UDP-glucuronate <=> beta-D-Glucuronoside. UDP-glucuronate + ROH <=> UDP + beta-D-Glucuronoside (R01383, EC 2.4.1.17). Catalysed by glucuronosyltransferase: 109300926, 109301238, 109301770, 109301956.
(4) beta-D-Glucuronoside <=> D-Glucuronate. H2O + beta-D-Glucuronoside <=> D-Glucuronate + Alcohol (R01478, EC 3.2.1.31). Catalysed by beta-glucuronidase: GUSB (109293439); klotho: KL (109302920).
(5) D-Glucuronate <=> L-Gulonate. L-Gulonate + NADP+ <=> D-Glucuronate + NADPH + H+ (R01481, EC 1.1.1.2). Catalysed by alcohol dehydrogenase (NADP+): AKR1A1 (109286718).
(6) L-Gulonate <=> L-Gulono-1,4-lactone. L-Gulono-1,4-lactone + H2O <=> L-Gulonate (R02933, EC 3.1.1.17). Catalysed by gluconolactonase: 109302405, RGN (109303084).
(7) L-Gulono-1,4-lactone => Ascorbate. L-Gulono-1,4-lactone + Oxygen <=> L-xylo-Hexulonolactone + Hydrogen peroxide (R03184, EC 1.1.3.8). Catalysed by L-gulonolactone oxidase: 109300224. Then: Ascorbate <=> L-xylo-Hexulonolactone (R00647). Non-enzymatic. Alternatively: L-Gulono-1,4-lactone + Oxygen <=> Ascorbate + Hydrogen peroxide (R10053, EC 1.1.3.8). Catalysed by L-gulonolactone oxidase: 109300224.

C5 isoprenoid biosynthesis, mevalonate pathway (module M00095, complete in this genome)
(1) Acetyl-CoA <=> Acetoacetyl-CoA. Reaction R00238 (ACAT1, ACAT2, ACAA2, ACAA1), as in step 28 of module M00087.
(2) Acetoacetyl-CoA + Acetyl-CoA <=> (S)-3-Hydroxy-3-methylglutaryl-CoA. (S)-3-Hydroxy-3-methylglutaryl-CoA + CoA <=> Acetyl-CoA + H2O + Acetoacetyl-CoA (R01978, EC 2.3.3.10). Catalysed by hydroxymethylglutaryl-CoA synthase: HMGCS2 (109287047), HMGCS1 (109297851).
(3) (S)-3-Hydroxy-3-methylglutaryl-CoA <=> (R)-Mevalonate. (R)-Mevalonate + CoA + 2 NADP+ <=> (S)-3-Hydroxy-3-methylglutaryl-CoA + 2 NADPH + 2 H+ (R02082, EC 1.1.1.34). Catalysed by hydroxymethylglutaryl-CoA reductase (NADPH): HMGCR (109297712).
(4) (R)-Mevalonate <=> (R)-5-Phosphomevalonate. ATP + (R)-Mevalonate <=> ADP + (R)-5-Phosphomevalonate (R02245, EC 2.7.1.36). Catalysed by mevalonate kinase: MVK (109290246).
(5) (R)-5-Phosphomevalonate <=> (R)-5-Diphosphomevalonate. ATP + (R)-5-Phosphomevalonate <=> ADP + (R)-5-Diphosphomevalonate (R03245, EC 2.7.4.2). Catalysed by phosphomevalonate kinase: PMVK (109293949).
(6) (R)-5-Diphosphomevalonate <=> Isopentenyl diphosphate. ATP + (R)-5-Diphosphomevalonate <=> ADP + Orthophosphate + Isopentenyl diphosphate + CO2 (R01121, EC 4.1.1.33). Catalysed by diphosphomevalonate decarboxylase: MVD (109289395).
(7) Isopentenyl diphosphate <=> Dimethylallyl diphosphate (R01123, EC 5.3.3.2). Catalysed by isopentenyl-diphosphate Delta-isomerase: 109291255.

C19/C18-Steroid hormone biosynthesis, pregnenolone => androstenedione => estrone (module M00110, complete in this genome)
(1) Pregnenolone <=> 17alpha-Hydroxypregnenolone. Pregnenolone + [Reduced NADPH---hemoprotein reductase] + Oxygen <=> 17alpha-Hydroxypregnenolone + [Oxidized NADPH---hemoprotein reductase] + H2O (R03783, EC 1.14.14.19). Catalysed by steroid 17alpha-monooxygenase / 17alpha-hydroxyprogesterone deacetylase: 109287570.
(2) 17alpha-Hydroxypregnenolone <=> Dehydroepiandrosterone. 17alpha-Hydroxypregnenolone + [Reduced NADPH---hemoprotein reductase] + Oxygen <=> Dehydroepiandrosterone + Acetate + [Oxidized NADPH---hemoprotein reductase] + H2O (R08517, EC 1.14.14.32). Catalysed by steroid 17alpha-monooxygenase / 17alpha-hydroxyprogesterone deacetylase: 109287570.
(3) Dehydroepiandrosterone <=> Androstenedione. Dehydroepiandrosterone + NAD+ <=> Androstenedione + NADH + H+ (R01837, EC 1.1.1.145, 5.3.3.1). Catalysed by 3beta-hydroxy-Delta5-steroid dehydrogenase / steroid Delta-isomerase: HSD3B1 (109304596).
(4) Androstenedione <=> 19-Hydroxyandrost-4-ene-3,17-dione. Androstenedione + [Reduced NADPH---hemoprotein reductase] + Oxygen <=> 19-Hydroxyandrost-4-ene-3,17-dione + [Oxidized NADPH---hemoprotein reductase] + H2O (R01840, EC 1.14.14.14). Catalysed by aromatase: 109288602.
(5) 19-Hydroxyandrost-4-ene-3,17-dione <=> 19-Oxoandrost-4-ene-3,17-dione. 19-Hydroxyandrost-4-ene-3,17-dione + [Reduced NADPH---hemoprotein reductase] + Oxygen <=> 19-Oxoandrost-4-ene-3,17-dione + [Oxidized NADPH---hemoprotein reductase] + 2 H2O (R04759, EC 1.14.14.14). Catalysed by aromatase: 109288602.
(6) 19-Oxoandrost-4-ene-3,17-dione <=> Estrone. 19-Oxoandrost-4-ene-3,17-dione + Oxygen + [Reduced NADPH---hemoprotein reductase] <=> Estrone + Formate + [Oxidized NADPH---hemoprotein reductase] + H2O (R02351, EC 1.14.14.14). Catalysed by aromatase: 109288602.

Pyrimidine degradation, uracil => beta-alanine, thymine => 3-aminoisobutanoate (module M00046, complete in this genome)
(1) Uracil <=> 5,6-Dihydrouracil. 5,6-Dihydrouracil + NADP+ <=> Uracil + NADPH + H+ (R00978, EC 1.3.1.2). Catalysed by dihydropyrimidine dehydrogenase (NADP+): DPYD (109286864).
(2) 5,6-Dihydrouracil <=> 3-Ureidopropionate. 5,6-Dihydrouracil + H2O <=> 3-Ureidopropionate (R02269, EC 3.5.2.2). Catalysed by dihydropyrimidinase: DPYS (109305125).
(3) 3-Ureidopropionate <=> beta-Alanine. 3-Ureidopropionate + H2O <=> beta-Alanine + CO2 + Ammonia (R00905, EC 3.5.1.6). Catalysed by beta-ureidopropionase: UPB1 (109290229).
(4) New starting compound: Thymine <=> (R)-5,6-Dihydrothymine. (R)-5,6-Dihydrothymine + NADP+ <=> Thymine + NADPH + H+ (R01415, EC 1.3.1.2). Catalysed by dihydropyrimidine dehydrogenase (NADP+): DPYD.
(5) (R)-5,6-Dihydrothymine <=> (R)-3-Ureidoisobutyrate. (R)-5,6-Dihydrothymine + H2O <=> (R)-3-Ureidoisobutyrate (R03055, EC 3.5.2.2). Catalysed by dihydropyrimidinase: DPYS.
(6) (R)-3-Ureidoisobutyrate <=> (R)-3-Amino-2-methylpropanoate. (R)-3-Ureidoisobutyrate + H2O <=> (R)-3-Amino-2-methylpropanoate + CO2 + Ammonia (R04666, EC 3.5.1.6). Catalysed by beta-ureidopropionase: UPB1.

Tetrahydrobiopterin biosynthesis, GTP => BH4 (module M00842, complete in this genome)
(1) GTP <=> Formamidopyrimidine nucleoside triphosphate. GTP + H2O <=> Formamidopyrimidine nucleoside triphosphate (R00428, EC 3.5.4.16). Catalysed by GTP cyclohydrolase IA: 109296767, GCH1 (109298312).
(2) Formamidopyrimidine nucleoside triphosphate <=> 2,5-Diaminopyrimidine nucleoside triphosphate. Formamidopyrimidine nucleoside triphosphate + H2O <=> 2,5-Diaminopyrimidine nucleoside triphosphate + Formate (R05046, EC 3.5.4.16). Catalysed by GTP cyclohydrolase IA: 109296767, GCH1.
(3) 2,5-Diaminopyrimidine nucleoside triphosphate <=> 2,5-Diamino-6-(5'-triphosphoryl-3',4'-trihydroxy-2'-oxopentyl)-amino-4-oxopyrimidine (R05048, EC 3.5.4.16). Catalysed by GTP cyclohydrolase IA: 109296767, GCH1.
(4) 2,5-Diamino-6-(5'-triphosphoryl-3',4'-trihydroxy-2'-oxopentyl)-amino-4-oxopyrimidine <=> 7,8-Dihydroneopterin 3'-triphosphate. 7,8-Dihydroneopterin 3'-triphosphate + H2O <=> 2,5-Diamino-6-(5'-triphosphoryl-3',4'-trihydroxy-2'-oxopentyl)-amino-4-oxopyrimidine (R04639, EC 3.5.4.16). Catalysed by GTP cyclohydrolase IA: 109296767, GCH1.
(5) 7,8-Dihydroneopterin 3'-triphosphate <=> 6-Pyruvoyltetrahydropterin. 7,8-Dihydroneopterin 3'-triphosphate <=> 6-Pyruvoyltetrahydropterin + Triphosphate (R04286, EC 4.2.3.12). Catalysed by 6-pyruvoyltetrahydropterin/6-carboxytetrahydropterin synthase: PTS (109292974), 109292980.
(6) 6-Pyruvoyltetrahydropterin <=> Tetrahydrobiopterin. Tetrahydrobiopterin + 2 NADP+ <=> 6-Pyruvoyltetrahydropterin + 2 NADPH + 2 H+ (R08208, EC 1.1.1.153). Catalysed by sepiapterin reductase: SPR (109303592).

Pyrimidine deoxyribonucleotide biosynthesis, UDP => dTTP (module M00938, complete in this genome)
(1) UDP <=> dUDP. Reaction R02018 (RRM1, RRM2B, RRM2), as in step 7 of module M00053.
(2) dUDP <=> dUTP. Reaction R02331 (NME3, NME6, 109297536, 109297543, NME7, AK9), as in step 8 of module M00053.
(3) dUTP <=> dUMP. dUTP + H2O <=> dUMP + Diphosphate (R02100, EC 3.6.1.23). Catalysed by dUTP diphosphatase: DUT (109288592).
(4) dUMP <=> dTMP. dUMP + 5,10-Methylenetetrahydrofolate <=> Dihydrofolate + dTMP (R02101, EC 2.1.1.45). Catalysed by thymidylate synthase: TYMS (109303757).
(5) dTMP <=> dTDP. ATP + dTMP <=> ADP + dTDP (R02094, EC 2.7.4.9). Catalysed by dTMP kinase: DTYMK (109294810).
(6) dTDP <=> dTTP. ATP + dTDP <=> ADP + dTTP (R02093, EC 2.7.4.6). Catalysed by nucleoside-diphosphate kinase: NME3, NME6, 109297536, 109297543, NME7; adenylate/nucleoside-diphosphate kinase: AK9.

C19-Steroid hormone biosynthesis, pregnenolone => testosterone => dihydrotestosterone (module M00976, complete in this genome)
(1) Pregnenolone <=> 17alpha-Hydroxypregnenolone. Reaction R03783 (109287570), as in step 1 of module M00110.
(2) 17alpha-Hydroxypregnenolone <=> Dehydroepiandrosterone. Reaction R08517 (109287570), as in step 2 of module M00110.
(3) Dehydroepiandrosterone <=> Androstenedione. Reaction R01837 (HSD3B1), as in step 3 of module M00110.
(4) Androstenedione <=> Testosterone. Testosterone + NAD+ <=> Androstenedione + NADH + H+ (R01836, EC 1.1.1.239). Catalysed by 17beta-estradiol 17-dehydrogenase / 3alpha(17beta)-hydroxysteroid dehydrogenase (NAD+): HSD17B2 (109289465). Alternatively: Testosterone + NADP+ <=> Androstenedione + NADPH + H+ (R01838, EC 1.1.1.64). Catalysed by testosterone 17beta-dehydrogenase (NADP+): HSD17B3 (109297533).
(5) Testosterone <=> Dihydrotestosterone. Dihydrotestosterone + NADP+ <=> Testosterone + NADPH + H+ (R02497, EC 1.3.1.22). Catalysed by 3-oxo-5-alpha-steroid 4-dehydrogenase 1: SRD5A1 (109300299); 3-oxo-5-alpha-steroid 4-dehydrogenase 2: SRD5A2 (109304231); 3-oxo-5-alpha-steroid 4-dehydrogenase 3 / polyprenol reductase: SRD5A3 (109303658).

Urea cycle (module M00029, complete in this genome)
(1) Ammonia <=> Carbamoyl phosphate. 2 ATP + Ammonia + CO2 + H2O <=> 2 ADP + Orthophosphate + Carbamoyl phosphate (R00149, EC 6.3.4.16). Catalysed by carbamoyl-phosphate synthase (ammonia): CPS1 (109301987).
(2) Carbamoyl phosphate + L-Ornithine <=> L-Citrulline. Carbamoyl phosphate + L-Ornithine <=> Orthophosphate + L-Citrulline (R01398, EC 2.1.3.3). Catalysed by ornithine carbamoyltransferase: OTC (109302306).
(3) L-Citrulline + L-Aspartate <=> N-(L-Arginino)succinate. ATP + L-Citrulline + L-Aspartate <=> AMP + Diphosphate + N-(L-Arginino)succinate (R01954, EC 6.3.4.5). Catalysed by argininosuccinate synthase: ASS1 (109292965).
(4) N-(L-Arginino)succinate <=> L-Arginine + Fumarate. N-(L-Arginino)succinate <=> Fumarate + L-Arginine (R01086, EC 4.3.2.1). Catalysed by argininosuccinate lyase: ASL (109293438).
(5) L-Arginine <=> L-Ornithine + Urea. L-Arginine + H2O <=> L-Ornithine + Urea (R00551, EC 3.5.3.1). Catalysed by arginase: ARG2 (109298865), ARG1 (109299769).

Guanine ribonucleotide biosynthesis, IMP => GDP,GTP (module M00050, complete in this genome)
(1) IMP <=> Xanthosine 5'-phosphate. IMP + NAD+ + H2O <=> Xanthosine 5'-phosphate + NADH + H+ (R01130, EC 1.1.1.205). Catalysed by IMP dehydrogenase: IMPDH2 (109289022).
(2) Xanthosine 5'-phosphate <=> GMP. ATP + Xanthosine 5'-phosphate + Ammonia <=> AMP + Diphosphate + GMP (R01230, EC 6.3.5.2). Catalysed by GMP synthase (glutamine-hydrolysing): GMPS (109287743). Alternatively: ATP + Xanthosine 5'-phosphate + L-Glutamine + H2O <=> AMP + Diphosphate + GMP + L-Glutamate (R01231, EC 6.3.5.2). Catalysed by GMP synthase (glutamine-hydrolysing): GMPS.
(3) GMP <=> GDP. ATP + GMP <=> ADP + GDP (R00332, EC 2.7.4.8). Catalysed by guanylate kinase: GUK1 (109291172).
(4) GDP <=> GTP. ATP + GDP <=> ADP + GTP (R00330, EC 2.7.4.6). Catalysed by nucleoside-diphosphate kinase: NME3, NME6, 109297536, 109297543, NME7; adenylate/nucleoside-diphosphate kinase: AK9.
